Beta oxidation of branched-chain fatty acids (mitochondrial) in Homo sapiens
Subsystem of blankName (saracardoso/Metabolic_Models), a genome-scale metabolic model of Homo sapiens. It holds 13 reactions and 10 genes.

- 4(R),8-dimethyl-nonanoyl-CoA + FAD → 4(R),8-dimethyl-trans-2-nonenoyl-CoA + FADH2 in the mitochondria. MAR03522 (EC 1.3.8.7, 1.3.8.8), encoded by ACADL or ACADM. PMID 10407780, 9819701, 9469587, 10407780, 9819701, 9469587.
- 4(R),8-dimethyl-trans-2-nonenoyl-CoA + H2O → 3(S)-hydroxy-4(R),8-dimethyl-nonanoyl-CoA in the mitochondria. MAR03523 (EC 4.2.1.17), encoded by HADHA and EHHADH and ECHS1. PMID 10407780, 9819701, 9469587, 10407780, 9819701, 9469587.
- 3(S)-hydroxy-4(R),8-dimethyl-nonanoyl-CoA + NAD+ → 3-oxo-4(R),8-dimethyl-nonanoyl-CoA + H+ + NADH in the mitochondria. MAR03524 (EC 1.1.1.35, 1.1.1.211), encoded by HSD17B10 and HADHA and HADH. PMID 10407780, 9819701, 9469587, 10407780, 9819701, 9469587.
- 3-oxo-4(R),8-dimethyl-nonanoyl-CoA + CoA → 2(R),6-dimethyl-heptanoyl-CoA + acetyl-CoA in the mitochondria. MAR03525 (EC 2.3.1.16, 1.1.1.211), encoded by HADHA and HADHB and ACAA2. PMID 10407780, 9819701, 9469587, 10407780, 9819701, 9469587.
- 2(R),6-dimethyl-heptanoyl-CoA → 2(S),6-dimethyl-heptanoyl-CoA in the mitochondria. MAR03526 (EC 5.1.99.4), encoded by AMACR. PMID 10407780, 9819701, 9469587, 10407780, 9819701, 9469587.
- 2(S),6-dimethyl-heptanoyl-CoA + FAD → 2,6-dimethyl-trans-2-heptenoyl-CoA + FADH2 in the mitochondria. MAR03527 (EC 1.3.8.7, 1.3.8.8), encoded by ACADL or ACADM. PMID 10407780, 9819701, 9469587, 9819701, 9469587, 10407780.
- 2,6-dimethyl-trans-2-heptenoyl-CoA + H2O → 3(S)-hydroxy-2(S),6-dimethyl-heptanoyl-CoA in the mitochondria. MAR03528 (EC 4.2.1.17), encoded by HADHA and EHHADH and ECHS1. PMID 9469587, 10407780, 9819701, 9469587, 10407780, 9819701.
- 3(S)-hydroxy-2(S),6-dimethyl-heptanoyl-CoA + NAD+ → 3-oxo-(2S)-methylisocapryloyl-CoA + H+ + NADH in the mitochondria. MAR03529 (EC 1.1.1.35, 1.1.1.211), encoded by HSD17B10 and HADHA and HADH. PMID 10407780, 9819701, 9469587, 10407780, 9819701, 9469587.
- 3-oxo-(2S)-methylisocapryloyl-CoA + CoA → 4-methyl-pentanoyl-CoA + propanoyl-CoA in the mitochondria. MAR03530 (EC 2.3.1.16, 1.1.1.211), encoded by HADHA and HADHB and ACAA2. PMID 10407780, 9819701, 9469587, 10407780, 9819701, 9469587.
- 4-methyl-pentanoyl-CoA + FAD → 4-methyl-trans-2-pentenoyl-CoA + FADH2 in the mitochondria. MAR03531 (EC 1.3.8.7, 1.3.8.8), encoded by ACADL or ACADM. PMID 9469587, 9819701, 9819701, 10407780, 10407780, 9469587.
- 4-methyl-trans-2-pentenoyl-CoA + H2O → 3(S)-hydroxy-4-methyl-pentanoyl-CoA in the mitochondria. MAR03532 (EC 4.2.1.17), encoded by HADHA and EHHADH and ECHS1. PMID 10407780, 9819701, 9469587, 10407780, 9819701, 9469587.
- 3(S)-hydroxy-4-methyl-pentanoyl-CoA + NAD+ → 3-oxo-4-methyl-pentanoyl-CoA + H+ + NADH in the mitochondria. MAR03533 (EC 1.1.1.35, 1.1.1.211), encoded by HSD17B10 and HADHA and HADH. PMID 10407780, 9819701, 9469587, 10407780, 9819701, 9469587.
- 3-oxo-4-methyl-pentanoyl-CoA + CoA → acetyl-CoA + isobutyryl-CoA in the mitochondria. MAR03534 (EC 2.3.1.16, 1.1.1.211), encoded by HADHA and HADHB and ACAA2. PMID 10407780, 9819701, 9469587, 10407780, 9819701, 9469587.

Genes: ACADL, ACADM, HADHA, EHHADH, ECHS1, HSD17B10, HADH, HADHB, ACAA2, AMACR